1005999.13 (emmamglass/ProbioticsAndWomensHealth): Monoterpenoid biosynthesis
Organism: Leminorella grimontii ATCC 33999 = DSM 5078
4 reactions and 1 gene.
The model file names no subsystems; reactions are grouped by the subsystem or pathway that their identifiers have in BiGG, VMH, KEGG or MetaCyc, so a group may be only a fragment of its pathway.

- Limonene + NADPH + O2 + H+ -> (-)-trans-Carveol + H2O + NADP in the cytosol. (-)-Limonene,NADPH:oxygen oxidoreductase (6-hydroxylating) (EC 1.14.13.48), encoded by ag:AAC25032.
- NADP + (-)-trans-Carveol <-> Carvol + NADPH + H+ in the cytosol. Carveol Dehydrogenase (EC 1.1.1.243), encoded by ag:AAC25032.
- NADPH + O2 + H+ + Limonene -> Perillyl alcohol + H2O + NADP in the cytosol. (-)-Limonene,NADPH:oxygen oxidoreductase (7-hydroxylating) (EC 1.14.13.49), encoded by ag:AAC25032.
- H2O + Geranyldiphosphate <-> Fenchyl alcohol + PPi + H+ in the cytosol. Geranyl-Diphosphate Diphosphate-Lyase [Cyclizing, (-)-Endo-Fenchol-Forming] (EC 4.2.3.10), no gene assigned.